# Metabolic pathways - Treponema vincentii (part 2 of 3)
KEGG pathway trz01100
Organism: Treponema vincentii (Prokaryotes > Bacteria > Spirochaetota > Treponema)
Genes are placed on KEGG's reference pathway by orthology. The organism may not use every step.

Trehalose biosynthesis, D-glucose-1P => trehalose (module M00565, partly present):
6) 1-alpha-D-[(1->4)-alpha-D-Glucosyl](n-1)-alpha-D-glucopyranoside <=> alpha,alpha-Trehalose. Reaction R11256. No gene is listed for this step.

Methionine degradation (module M00035, partly present):
1) L-Methionine <=> S-Adenosyl-L-methionine. Orthophosphate + Diphosphate + S-Adenosyl-L-methionine <=> ATP + L-Methionine + H2O (R00177, EC 2.5.1.6). Catalysed by S-adenosylmethionine synthetase: metK (GWP43_01275).
2) S-Adenosyl-L-methionine <=> S-Adenosyl-L-homocysteine. S-Adenosyl-L-methionine + DNA cytosine <=> S-Adenosyl-L-homocysteine + 5-Methylcytosine in DNA (R04858, EC 2.1.1.37). Catalysed by DNA (cytosine-5)-methyltransferase 1: dcm (GWP43_00540).
3) S-Adenosyl-L-homocysteine <=> L-Homocysteine. Reaction R00192. No gene is listed for this step.
4) L-Serine + L-Homocysteine <=> L-Cystathionine. Reaction R01290. No gene is listed for this step.

Adenine ribonucleotide biosynthesis, IMP => ADP,ATP (module M00049, partly present):
1) IMP <=> N6-(1,2-Dicarboxyethyl)-AMP. Reaction R01135. No gene is listed for this step.
2) N6-(1,2-Dicarboxyethyl)-AMP <=> AMP. Reaction R01083. No gene is listed for this step.
3) AMP <=> ADP. ATP + AMP <=> 2 ADP (R00127, EC 2.7.4.3). Catalysed by adenylate kinase: GWP43_09495.
4) ADP <=> ATP. ATP + NDP <=> ADP + Nucleoside triphosphate (R00331, EC 2.7.4.6). Catalysed by nucleoside-diphosphate kinase: GWP43_02205.

UDP-Xyl/L-Ara biosynthesis, UDP-Glc => UDP-Xyl => UDP-L-Ala (module M00997, partly present):
1) UDP-glucose <=> UDP-glucuronate. UDP-glucose + H2O + 2 NAD+ <=> UDP-glucuronate + 2 NADH + 2 H+ (R00286, EC 1.1.1.22). Catalysed by UDPglucose 6-dehydrogenase: GWP43_09390.
2) UDP-glucuronate <=> UDP-D-xylose. UDP-glucuronate <=> UDP-D-xylose + CO2 (R01384, EC 4.1.1.35). Catalysed by UDP-glucuronate decarboxylase: GWP43_09365.
3) UDP-D-xylose <=> UDP-L-arabinose. Reaction R01473. No gene is listed for this step.

Further reactions:
  Hexanoyl-CoA <=> trans-Hex-2-enoyl-CoA. Hexanoyl-CoA + FAD <=> trans-Hex-2-enoyl-CoA + FADH2 (R04751, EC 1.3.8.1). Catalysed by butyryl-CoA dehydrogenase: GWP43_05245, GWP43_10885.
  3-Oxohexanoyl-CoA <=> Butanoyl-CoA + Acetyl-CoA. Acetyl-CoA + Butanoyl-CoA <=> CoA + 3-Oxohexanoyl-CoA (R01177, EC 2.3.1.9). Catalysed by acetyl-CoA C-acetyltransferase: GWP43_05380.
  Butanoyl-CoA <=> Crotonoyl-CoA. Butanoyl-CoA + FAD <=> FADH2 + Crotonoyl-CoA (R01175, EC 1.3.8.1). Catalysed by butyryl-CoA dehydrogenase: GWP43_05245, GWP43_10885.
  Crotonoyl-CoA <=> (S)-3-Hydroxybutanoyl-CoA. (S)-3-Hydroxybutanoyl-CoA <=> Crotonoyl-CoA + H2O (R03026, EC 4.2.1.150). Catalysed by short-chain-enoyl-CoA hydratase: GWP43_05230, GWP43_10480.
  Acetoacetyl-CoA <=> Acetyl-CoA. 2 Acetyl-CoA <=> CoA + Acetoacetyl-CoA (R00238, EC 2.3.1.9). Catalysed by acetyl-CoA C-acetyltransferase: GWP43_05380.
  Fumarate <=> (S)-Malate. (S)-Malate <=> Fumarate + H2O (R01082, EC 4.2.1.2). Catalysed by fumarate hydratase, class I: GWP43_04535.
  4-Hydroxybutyryl-CoA <=> Crotonoyl-CoA. 4-Hydroxybutyryl-CoA <=> Crotonoyl-CoA + H2O (R10782, EC 4.2.1.120). Catalysed by 4-hydroxybutyryl-CoA dehydratase / vinylacetyl-CoA-Delta-isomerase: GWP43_07785.
  Acetyl-CoA <=> Pyruvate. 2 Reduced ferredoxin + Acetyl-CoA + CO2 + 2 H+ <=> 2 Oxidized ferredoxin + Pyruvate + CoA (R01196, EC 1.2.7.1). Catalysed by pyruvate-ferredoxin/flavodoxin oxidoreductase: nifJ (GWP43_11455).
  Acetyl-CoA <=> Pyruvate. Pyruvate + CoA + Oxidized flavodoxin <=> Acetyl-CoA + CO2 + Reduced flavodoxin (R10866, EC 1.2.8.1). Catalysed by pyruvate-ferredoxin/flavodoxin oxidoreductase: nifJ.
  Pyruvate <=> Phosphoenolpyruvate. ATP + Pyruvate + Orthophosphate <=> AMP + Phosphoenolpyruvate + Diphosphate (R00206, EC 2.7.9.1). Catalysed by pyruvate, orthophosphate dikinase: GWP43_05355, GWP43_09830.
  2-Oxoglutarate <=> L-Glutamate. L-Glutamate + NADP+ + H2O <=> 2-Oxoglutarate + Ammonia + NADPH + H+ (R00248, EC 1.4.1.13). Catalysed by glutamate synthase (NADPH) small chain: gltA (GWP43_01870).
  6-(Hydroxymethyl)-7,8-dihydropterin <=> Dihydropteroate. 6-(Hydroxymethyl)-7,8-dihydropterin + 4-Aminobenzoate <=> Dihydropteroate + H2O (R03066, EC 2.5.1.15). Catalysed by dihydropteroate synthase: folP (GWP43_06305).
  6-Hydroxymethyl-7,8-dihydropterin diphosphate <=> Dihydropteroate. 6-Hydroxymethyl-7,8-dihydropterin diphosphate + 4-Aminobenzoate <=> Diphosphate + Dihydropteroate (R03067, EC 2.5.1.15). Catalysed by dihydropteroate synthase: folP.
  Dihydropteroate <=> Dihydrofolate. ATP + Dihydropteroate + L-Glutamate <=> ADP + Orthophosphate + Dihydrofolate (R02237, EC 6.3.2.12, 6.3.2.17). Catalysed by dihydrofolate synthase / folylpolyglutamate synthase: GWP43_08745.
  5'-Methylthioadenosine <=> 5-Methylthio-D-ribose. 5'-Methylthioadenosine + H2O <=> Adenine + 5-Methylthio-D-ribose (R01401, EC 3.2.2.9). Catalysed by adenosylhomocysteine nucleosidase: GWP43_10465.
  S-Methyl-5-thio-D-ribose 1-phosphate <=> S-Methyl-5-thio-D-ribulose 1-phosphate (R04420, EC 5.3.1.23). Catalysed by methylthioribose-1-phosphate isomerase: GWP43_01375.
  L-Histidinol phosphate <=> L-Histidinol. L-Histidinol phosphate + H2O <=> L-Histidinol + Orthophosphate (R03013, EC 3.1.3.15). Catalysed by histidinol-phosphatase (PHP family): GWP43_12080.
  Hydroxypyruvate <=> D-Glycerate. D-Glycerate + NAD+ <=> Hydroxypyruvate + NADH + H+ (R01388, EC 1.1.1.29). Catalysed by glycerate dehydrogenase: GWP43_08820.
  alpha-D-Glucose 6-phosphate <=> beta-D-Glucose 6-phosphate (R02739, EC 5.3.1.9). Catalysed by glucose-6-phosphate isomerase: GWP43_05315.
  L-Glutamate <=> L-Glutamyl-tRNA(Glu). tRNA(Glu) + L-Glutamate + ATP <=> L-Glutamyl-tRNA(Glu) + Diphosphate + AMP (R05578, EC 6.1.1.17). Catalysed by glutamyl-tRNA synthetase: GWP43_13845.
  2-Phosphoglycolate <=> Glycolate. 2-Phosphoglycolate + H2O <=> Glycolate + Orthophosphate (R01334, EC 3.1.3.18). Catalysed by phosphoglycolate phosphatase: GWP43_03435.
  Uridine <=> alpha-D-Ribose 1-phosphate. Uridine + Orthophosphate <=> Uracil + alpha-D-Ribose 1-phosphate (R01876, EC 2.4.2.2). Catalysed by pyrimidine-nucleoside phosphorylase: GWP43_01440.
  D-Ribulose 1-phosphate <=> Glycerone phosphate. D-Ribulose 1-phosphate <=> Glycerone phosphate + Glycolaldehyde (R12696, EC 4.1.2.17). Catalysed by L-fuculose-phosphate aldolase: GWP43_10230.
  Riboflavin <=> FMN. ATP + Riboflavin <=> ADP + FMN (R00549, EC 2.7.1.26). Catalysed by riboflavin kinase / FMN adenylyltransferase: GWP43_03375.
  FMN <=> FAD. ATP + FMN <=> Diphosphate + FAD (R00161, EC 2.7.7.2). Catalysed by riboflavin kinase / FMN adenylyltransferase: GWP43_03375.
  Adenylyl-[sulfur-carrier protein] <=> Thiocarboxy-[sulfur-carrier protein]. [Enzyme]-S-sulfanylcysteine + Adenylyl-[sulfur-carrier protein] + Reduced acceptor <=> AMP + Thiocarboxy-[sulfur-carrier protein] + [Enzyme]-cysteine + Acceptor (R07461, EC 2.8.1.4). Catalysed by tRNA uracil 4-sulfurtransferase: thiI (GWP43_10335).
  D-Xylulose <=> D-Xylulose 5-phosphate. ATP + D-Xylulose <=> ADP + D-Xylulose 5-phosphate (R01639, EC 2.7.1.17). Catalysed by xylulokinase: xylB (GWP43_06200).
  N-Succinyl-LL-2,6-diaminoheptanedioate <=> LL-2,6-Diaminoheptanedioate. N-Succinyl-LL-2,6-diaminoheptanedioate + H2O <=> Succinate + LL-2,6-Diaminoheptanedioate (R02734, EC 3.5.1.18). Catalysed by succinyl-diaminopimelate desuccinylase: GWP43_05560.
  L-Cystathionine <=> L-Homocysteine. L-Cystathionine + H2O <=> L-Homocysteine + Ammonia + Pyruvate (R01286, EC 4.4.1.13). Catalysed by cysteine-S-conjugate beta-lyase: GWP43_14185.
  (3S)-3-Hydroxyadipyl-CoA <=> 3-Oxoadipyl-CoA. (3S)-3-Hydroxyadipyl-CoA + NAD+ <=> 3-Oxoadipyl-CoA + NADH + H+ (R06941, EC 1.1.1.157). Catalysed by 3-hydroxybutyryl-CoA dehydrogenase: GWP43_10485.
  Nicotinate D-ribonucleotide <=> Deamino-NAD+. ATP + Nicotinate D-ribonucleotide <=> Diphosphate + Deamino-NAD+ (R03005, EC 2.7.7.18). Catalysed by nicotinate-nucleotide adenylyltransferase: nadD (GWP43_03325).
  Deamino-NAD+ <=> NAD+. ATP + Deamino-NAD+ + L-Glutamine + H2O <=> AMP + Diphosphate + NAD+ + L-Glutamate (R00257, EC 6.3.5.1). Catalysed by NAD+ synthase (glutamine-hydrolysing): GWP43_09615.
  D-Fructose 6-phosphate <=> D-Mannose 6-phosphate. D-Mannose 6-phosphate <=> D-Fructose 6-phosphate (R00772, EC 5.3.1.8). Catalysed by mannose-6-phosphate isomerase: GWP43_09460.
  L-Glutamate <=> N-Acetyl-L-glutamate. Acetyl-CoA + L-Glutamate <=> CoA + N-Acetyl-L-glutamate (R00259, EC 2.3.1.1). Catalysed by N-acetylglutamate synthase: GWP43_01520.
  Anthraniloyl-CoA <=> 2-Methylquinolin-4-ol. Anthraniloyl-CoA + 2 Malonyl-CoA <=> 2-Methylquinolin-4-ol + 3 CO2 + 3 CoA (R12049, EC 2.3.1.-). Catalysed by acyl carrier protein: acpP (GWP43_05020), acpP (GWP43_05175).
  2-Dehydropantoate <=> (R)-Pantoate. (R)-Pantoate + NADP+ <=> 2-Dehydropantoate + NADPH + H+ (R02472, EC 1.1.1.169). Catalysed by 2-dehydropantoate 2-reductase: GWP43_11560.
  Pantetheine 4'-phosphate <=> Dephospho-CoA. ATP + Pantetheine 4'-phosphate <=> Diphosphate + Dephospho-CoA (R03035, EC 2.7.7.3). Catalysed by pantetheine-phosphate adenylyltransferase: coaD (GWP43_13655).
  Acetate <=> Acetyl phosphate. ATP + Acetate <=> ADP + Acetyl phosphate (R00315, EC 2.7.2.1). Catalysed by acetate kinase: GWP43_03060.
  Pyridoxine phosphate <=> Pyridoxal phosphate. Pyridoxine phosphate + Oxygen <=> Hydrogen peroxide + Pyridoxal phosphate (R00278, EC 1.4.3.5). Catalysed by pyridoxamine 5'-phosphate oxidase: GWP43_13170.
  2-Dehydro-3-deoxy-6-phospho-D-gluconate <=> D-Glyceraldehyde 3-phosphate + Pyruvate (R05605, EC 4.1.2.14). Catalysed by 2-dehydro-3-deoxyphosphogluconate aldolase / (4S)-4-hydroxy-2-oxoglutarate aldolase: eda (GWP43_11195).
  Thiamin monophosphate <=> Thiamine. Thiamin monophosphate + H2O <=> Thiamine + Orthophosphate (R02135, EC 3.1.3.100). Catalysed by ribosome biogenesis GTPase / thiamine phosphate phosphatase: rsgA (GWP43_00100).
  2-trans,6-trans-Farnesal <=> Farnesoic acid. 2-trans,6-trans-Farnesal + NAD+ + H2O <=> Farnesoic acid + NADH + H+ (R08146, EC 1.2.1.3). Catalysed by aldehyde dehydrogenase (NAD+): GWP43_10890.
  (Gal)1 (GlcNAc)2 (S)1 <=> (Gal)1 (GlcNAc)1 (S)1. G13074 + H2O <=> G01391 + N-Acetyl-D-glucosamine (R07809, EC 3.2.1.52). Catalysed by hexosaminidase: GWP43_02480.
  (Gal)1 (GlcNAc)2 (S)2 <=> (Gal)1 (GlcNAc)1 (S)1. G13073 + H2O <=> G01391 + N-Acetyl-D-glucosamine 6-sulfate (R07810, EC 3.2.1.52). Catalysed by hexosaminidase: GWP43_02480.
  S-Adenosyl-L-homocysteine <=> S-Ribosyl-L-homocysteine. S-Adenosyl-L-homocysteine + H2O <=> S-Ribosyl-L-homocysteine + Adenine (R00194, EC 3.2.2.9). Catalysed by adenosylhomocysteine nucleosidase: GWP43_10465.
  UDP-N-acetyl-alpha-D-glucosamine <=> UDP-N-acetyl-3-(1-carboxyvinyl)-D-glucosamine. Phosphoenolpyruvate + UDP-N-acetyl-alpha-D-glucosamine <=> UDP-N-acetyl-3-(1-carboxyvinyl)-D-glucosamine + Orthophosphate (R00660, EC 2.5.1.7). Catalysed by UDP-N-acetylglucosamine 1-carboxyvinyltransferase: murA (GWP43_13280).
  UDP-N-acetyl-3-(1-carboxyvinyl)-D-glucosamine <=> UDP-N-acetylmuramate. UDP-N-acetylmuramate + NAD+ <=> UDP-N-acetyl-3-(1-carboxyvinyl)-D-glucosamine + NADH + H+ (R03191, EC 1.3.1.98). Catalysed by UDP-N-acetylmuramate dehydrogenase: murB (GWP43_09705).
  UDP-N-acetyl-3-(1-carboxyvinyl)-D-glucosamine <=> UDP-N-acetylmuramate. UDP-N-acetylmuramate + NADP+ <=> UDP-N-acetyl-3-(1-carboxyvinyl)-D-glucosamine + NADPH + H+ (R03192, EC 1.3.1.98). Catalysed by UDP-N-acetylmuramate dehydrogenase: murB.
  Carbamoyl phosphate <=> L-Citrulline. Carbamoyl phosphate + L-Ornithine <=> Orthophosphate + L-Citrulline (R01398, EC 2.1.3.3). Catalysed by ornithine carbamoyltransferase: argF (GWP43_02525).
  Propanoyl-CoA <=> Propenoyl-CoA. Electron-transferring flavoprotein + Propanoyl-CoA <=> Reduced electron-transferring flavoprotein + Propenoyl-CoA (R04432, EC 1.3.8.1). Catalysed by butyryl-CoA dehydrogenase: GWP43_05245, GWP43_10885.
  O-Phospho-L-homoserine <=> L-Threonine. O-Phospho-L-homoserine + H2O <=> L-Threonine + Orthophosphate (R01466, EC 4.2.3.1). Catalysed by threonine synthase: GWP43_07875, GWP43_13940.
  Dephospho-CoA <=> CoA. ATP + Dephospho-CoA <=> ADP + CoA (R00130, EC 2.7.1.24). Catalysed by dephospho-CoA kinase: GWP43_13625.
  Acetoacetate <=> (R)-3-Hydroxybutanoate. (R)-3-Hydroxybutanoate + NAD+ <=> Acetoacetate + NADH + H+ (R01361, EC 1.1.1.30). Catalysed by 3-hydroxybutyrate dehydrogenase: GWP43_13890.
  L-Serine <=> Pyruvate. L-Serine <=> Pyruvate + Ammonia (R00220, EC 4.3.1.17). Catalysed by L-serine dehydratase: sdaAA (GWP43_07190).
  3-Aminopropanal <=> beta-Alanine. 3-Aminopropanal + NAD+ + H2O <=> beta-Alanine + NADH + H+ (R00904, EC 1.2.1.3). Catalysed by aldehyde dehydrogenase (NAD+): GWP43_10890.
  Decaprenol phosphate + UDP-N-acetyl-D-glucosamine <=> GlcNAc-pyrophosphoryldecaprenol. UDP-N-acetyl-D-glucosamine + Decaprenol phosphate <=> UMP + GlcNAc-pyrophosphoryldecaprenol (R12075, EC 2.7.8.35). Catalysed by UDP-GlcNAc:undecaprenyl-phosphate/decaprenyl-phosphate GlcNAc-1-phosphate transferase: GWP43_05320.
  1D-myo-Inositol 3-phosphate <=> myo-Inositol. 1D-myo-Inositol 3-phosphate + H2O <=> myo-Inositol + Orthophosphate (R01187, EC 3.1.3.25). Catalysed by myo-inositol-1(or 4)-monophosphatase: GWP43_11500.
  N4-Acetylaminobutanal <=> 4-Acetamidobutanoate. N4-Acetylaminobutanal + NAD+ + H2O <=> 4-Acetamidobutanoate + NADH + H+ (R05050, EC 1.2.1.3). Catalysed by aldehyde dehydrogenase (NAD+): GWP43_10890.
  1-Acyl-sn-glycerol 3-phosphate <=> Phosphatidate. Phosphatidate + CoA <=> 1-Acyl-sn-glycerol 3-phosphate + Acyl-CoA (R02241, EC 2.3.1.51). Catalysed by 1-acyl-sn-glycerol-3-phosphate acyltransferase: GWP43_11775.
  2,5-Dioxopentanoate <=> 2-Oxoglutarate. 2,5-Dioxopentanoate + NADP+ + H2O <=> 2-Oxoglutarate + NADPH + H+ (R00264, EC 1.2.1.3). Catalysed by aldehyde dehydrogenase (NAD+): GWP43_10890.
  1,6-Anhydro-N-acetyl-beta-muramate <=> N-Acetylmuramic acid 6-phosphate. ATP + 1,6-Anhydro-N-acetyl-beta-muramate + H2O <=> ADP + N-Acetylmuramic acid 6-phosphate (R12755, EC 2.7.1.170). Catalysed by anhydro-N-acetylmuramic acid kinase: GWP43_07420.
  Chorismate <=> Prephenate (R01715, EC 5.4.99.5). Catalysed by chorismate mutase: GWP43_10980.
  alpha-D-Glucose 6-phosphate <=> D-Glucose 1-phosphate. D-Glucose 1-phosphate <=> alpha-D-Glucose 6-phosphate (R00959, EC 5.4.2.2). Catalysed by phosphoglucomutase: GWP43_02790, GWP43_07975.
  Phosphatidate <=> CDP-diacylglycerol. CTP + Phosphatidate <=> Diphosphate + CDP-diacylglycerol (R01799, EC 2.7.7.41). Catalysed by phosphatidate cytidylyltransferase: GWP43_07640.
  D-Mannose <=> D-Mannose 6-phosphate. ATP + D-Mannose <=> ADP + D-Mannose 6-phosphate (R01326, EC 2.7.1.1). Catalysed by hexokinase: GWP43_10340.
  L-Ornithine <=> Putrescine. L-Ornithine <=> Putrescine + CO2 (R00670, EC 4.1.1.17). Catalysed by ornithine decarboxylase: GWP43_13770.
  Hexadecanoic acid <=> Palmitoyl-CoA. ATP + Hexadecanoic acid + CoA <=> AMP + Palmitoyl-CoA + Diphosphate (R01280, EC 6.2.1.3). Catalysed by long-chain-fatty-acid---CoA ligase: GWP43_08320, GWP43_09840, GWP43_10060, GWP43_11380.
  Ubiquinone + NADH + H+ => Ubiquinol + NAD+. Ubiquinone + NADH + H+ + 4 H+ <=> Ubiquinol + NAD+ + 4 H+ (R11945, EC 7.1.1.2). Catalysed by NADH-quinone oxidoreductase subunit E: GWP43_12155; NADH-quinone oxidoreductase subunit G: GWP43_12140.
  D-Ribose 5-phosphate <=> 5-Phospho-alpha-D-ribose 1-diphosphate. ATP + D-Ribose 5-phosphate <=> AMP + 5-Phospho-alpha-D-ribose 1-diphosphate (R01049, EC 2.7.6.1). Catalysed by ribose-phosphate pyrophosphokinase: prs (GWP43_13125).
  Malonyl-[acyl-carrier protein] + Hexadecanoyl-[acp] <=> 3-Oxostearoyl-[acp]. Hexadecanoyl-[acp] + Malonyl-[acyl-carrier protein] <=> 3-Oxostearoyl-[acp] + Acyl-carrier protein + CO2 (R07762, EC 2.3.1.179). Catalysed by 3-oxoacyl-[acyl-carrier-protein] synthase II: fabF.
  3-Oxostearoyl-[acp] <=> (3R)-3-Hydroxyoctadecanoyl-[acyl-carrier protein]. 3-Oxostearoyl-[acp] + NADPH + H+ <=> (3R)-3-Hydroxyoctadecanoyl-[acyl-carrier protein] + NADP+ (R07763, EC 1.1.1.100). Catalysed by 3-oxoacyl-[acyl-carrier protein] reductase: GWP43_02015.
  (3R)-3-Hydroxyoctadecanoyl-[acyl-carrier protein] <=> (2E)-Octadecenoyl-[acp]. (3R)-3-Hydroxyoctadecanoyl-[acyl-carrier protein] <=> (2E)-Octadecenoyl-[acp] + H2O (R07764, EC 2.3.1.-, 4.2.1.-). Catalysed by 3-hydroxyacyl-[acyl-carrier-protein] dehydratase: GWP43_07770.
  CoA <=> Acyl-carrier protein. CoA + Apo-[acyl-carrier protein] <=> Adenosine 3',5'-bisphosphate + Acyl-carrier protein (R01625, EC 2.7.8.7, 2.7.8.-). Catalysed by holo-[acyl-carrier protein] synthase: acpS (GWP43_06320); 4'-phosphopantetheinyl transferase: GWP43_01845.
  Acetoacetyl-CoA <=> (S)-3-Hydroxybutanoyl-CoA. (S)-3-Hydroxybutanoyl-CoA + NADP+ <=> Acetoacetyl-CoA + NADPH + H+ (R01976, EC 1.1.1.157). Catalysed by 3-hydroxybutyryl-CoA dehydrogenase: GWP43_10485.
  Crotonoyl-CoA <=> Butanoyl-CoA. Butanoyl-CoA + NAD+ <=> Crotonoyl-CoA + NADH + H+ (R01171, EC 1.3.1.44). Catalysed by enoyl-[acyl-carrier protein] reductase / trans-2-enoyl-CoA reductase (NAD+): GWP43_01560.
  L-Glutamate <=> D-Glutamate (R00260, EC 5.1.1.3). Catalysed by glutamate racemase: murI (GWP43_00105).
  2-Oxoglutarate <=> L-Glutamate. 2 L-Glutamate + NADP+ <=> L-Glutamine + 2-Oxoglutarate + NADPH + H+ (R00114, EC 1.4.1.13). Catalysed by glutamate synthase (NADPH) small chain: gltA.
  2-Oxoglutarate <=> L-Glutamate. L-Glutamate + NAD+ + H2O <=> 2-Oxoglutarate + Ammonia + NADH + H+ (R00243, EC 1.4.1.2). Catalysed by glutamate dehydrogenase: GWP43_04345.
  Pyridoxine <=> Pyridoxine phosphate. ATP + Pyridoxine <=> ADP + Pyridoxine phosphate (R01909, EC 2.7.1.35). Catalysed by pyridoxine kinase: thiD (GWP43_01445).
  Glycine <=> L-2-Amino-3-oxobutanoic acid. Acetyl-CoA + Glycine <=> CoA + L-2-Amino-3-oxobutanoic acid (R00371, EC 2.3.1.29). Catalysed by glycine C-acetyltransferase: GWP43_00020.
  Glycine <=> L-Threonine. L-Threonine <=> Glycine + Acetaldehyde (R00751, EC 4.1.2.48). Catalysed by threonine aldolase: ltaE (GWP43_07045), GWP43_09780.
  Ammonia <=> Carbamoyl phosphate. ATP + Ammonia + HCO3- <=> ADP + Carbamoyl phosphate + H2O (R00150, EC 2.7.2.2). Catalysed by carbamate kinase: arcC (GWP43_02530).
  Acetaldehyde <=> Acetate. Acetaldehyde + NAD+ + H2O <=> Acetate + NADH + H+ (R00710, EC 1.2.1.3). Catalysed by aldehyde dehydrogenase (NAD+): GWP43_10890.
  Acetyl phosphate <=> Acetate. Acetyl phosphate + H2O <=> Acetate + Orthophosphate (R00317, EC 3.6.1.7). Catalysed by acylphosphatase: GWP43_12075.
  Pyruvate <=> (S)-Lactate. (S)-Lactate + NAD+ <=> Pyruvate + NADH + H+ (R00703, EC 1.1.1.27). Catalysed by L-lactate dehydrogenase: GWP43_01335.
  Pyruvate <=> L-Cysteine. L-Cysteine + H2O <=> Hydrogen sulfide + Pyruvate + Ammonia (R00782, EC 4.4.1.13). Catalysed by cysteine-S-conjugate beta-lyase: GWP43_14185.
  L-Cystine <=> Thiocysteine. L-Cystine + H2O <=> Pyruvate + Ammonia + Thiocysteine (R02408, EC 4.4.1.13). Catalysed by cysteine-S-conjugate beta-lyase: GWP43_14185.
  L-Cysteine + [Enzyme]-cysteine <=> [Enzyme]-S-sulfanylcysteine. [Enzyme]-cysteine + L-Cysteine <=> [Enzyme]-S-sulfanylcysteine + L-Alanine (R07460, EC 2.8.1.7). Catalysed by cysteine desulfurase: GWP43_06980.
  Phosphoenolpyruvate <=> Pyruvate. Nucleoside triphosphate + Pyruvate <=> NDP + Phosphoenolpyruvate (R02320, EC 2.7.1.40). Catalysed by pyruvate kinase: pyk.
  Oxaloacetate <=> Pyruvate. Oxaloacetate + 2 Sodium cation <=> Pyruvate + CO2 + 2 Sodium cation (R12212, EC 7.2.4.2). Catalysed by oxaloacetate decarboxylase (Na+ extruding) subunit alpha: oadA (GWP43_01710); carboxybiotin decarboxylase: GWP43_09980.
  Glyoxylate <=> Glycolate. Glycolate + NAD+ <=> Glyoxylate + NADH + H+ (R00717, EC 1.1.1.29). Catalysed by glycerate dehydrogenase: GWP43_08820.
  4-Hydroxybutanoic acid <=> Succinate semialdehyde. 4-Hydroxybutanoic acid + NAD+ <=> Succinate semialdehyde + NADH + H+ (R01644, EC 1.1.1.61). Catalysed by 4-hydroxybutyrate dehydrogenase: GWP43_07800.
  4-Hydroxybutanoic acid <=> 4-Hydroxybutyryl-CoA. 4-Hydroxybutanoic acid + Acetyl-CoA <=> 4-Hydroxybutyryl-CoA + Acetate (R05336, EC 2.8.3.-). Catalysed by 4-hydroxybutyrate CoA-transferase: GWP43_07765.
  2-Methylpropanoyl-CoA <=> 2-Methylprop-2-enoyl-CoA. 2-Methylpropanoyl-CoA + Acceptor <=> 2-Methylprop-2-enoyl-CoA + Reduced acceptor (R02661, EC 1.3.8.1). Catalysed by butyryl-CoA dehydrogenase: GWP43_05245, GWP43_10885.
  (S)-Methylmalonate semialdehyde <=> Methylmalonate. (S)-Methylmalonate semialdehyde + NAD+ + H2O <=> Methylmalonate + NADH + H+ (R03869, EC 1.2.1.3). Catalysed by aldehyde dehydrogenase (NAD+): GWP43_10890.
  D-Fructose 6-phosphate <=> D-Fructose 1,6-bisphosphate. Diphosphate + D-Fructose 6-phosphate <=> Orthophosphate + D-Fructose 1,6-bisphosphate (R00764, EC 2.7.1.90). Catalysed by ATP-dependent phosphofructokinase / diphosphate-dependent phosphofructokinase: GWP43_03105.
  GTP <=> Guanosine 3'-diphosphate 5'-triphosphate. ATP + GTP <=> AMP + Guanosine 3'-diphosphate 5'-triphosphate (R00429, EC 2.7.6.5). Catalysed by GTP diphosphokinase / guanosine-3',5'-bis(diphosphate) 3'-diphosphatase: GWP43_06155; GTP pyrophosphokinase: GWP43_05750.
  Guanosine 3',5'-bis(diphosphate) <=> GDP. Guanosine 3',5'-bis(diphosphate) + H2O <=> GDP + Diphosphate (R00336, EC 3.1.7.2). Catalysed by GTP diphosphokinase / guanosine-3',5'-bis(diphosphate) 3'-diphosphatase: GWP43_06155.
  GDP <=> GTP. GTP + Pyruvate <=> GDP + Phosphoenolpyruvate (R00430, EC 2.7.1.40). Catalysed by pyruvate kinase: pyk.
  GTP <=> 3',5'-Cyclic GMP. GTP <=> 3',5'-Cyclic GMP + Diphosphate (R00434, EC 4.6.1.1). Catalysed by adenylate cyclase: GWP43_01425, GWP43_06965, GWP43_06970, GWP43_07830, GWP43_08710; adenylate cyclase, class 2: GWP43_09860.
  Xanthosine 5'-phosphate <=> Xanthosine. Xanthosine 5'-phosphate + H2O <=> Xanthosine + Orthophosphate (R02719, EC 3.1.3.5). Catalysed by 5'-nucleotidase / UDP-sugar diphosphatase: GWP43_10070.
  Xanthosine <=> Xanthine. Xanthosine + Orthophosphate <=> Xanthine + alpha-D-Ribose 1-phosphate (R02297, EC 2.4.2.1). Catalysed by purine-nucleoside phosphorylase: GWP43_13185; purine-nucleoside phosphorylase: deoD.
  dGTP <=> dGMP. dGTP + H2O <=> dGMP + Diphosphate (R01855, EC 3.6.1.-). Catalysed by XTP/dITP diphosphohydrolase: rdgB (GWP43_06050).
  Deoxyguanosine <=> dGMP. dGMP + H2O <=> Deoxyguanosine + Orthophosphate (R01968, EC 3.1.3.5). Catalysed by 5'-nucleotidase / UDP-sugar diphosphatase: GWP43_10070.
  Deoxyguanosine <=> Guanine. Deoxyguanosine + Orthophosphate <=> Guanine + 2-Deoxy-D-ribose 1-phosphate (R01969, EC 2.4.2.1). Catalysed by purine-nucleoside phosphorylase: GWP43_13185; purine-nucleoside phosphorylase: deoD.
  GTP <=> dGTP. GTP + Formate <=> dGTP + CO2 + H2O (R11633, EC 1.1.98.6). Catalysed by ribonucleoside-triphosphate reductase (formate): GWP43_08940.
  Tetrahydrofolate <=> 10-Formyltetrahydrofolate. L-Methionyl-tRNA + 10-Formyltetrahydrofolate <=> Tetrahydrofolate + N-Formylmethionyl-tRNA (R03940, EC 2.1.2.9). Catalysed by methionyl-tRNA formyltransferase: GWP43_03255.
  Adenosine <=> Adenine. Adenosine + Orthophosphate <=> Adenine + alpha-D-Ribose 1-phosphate (R01561, EC 2.4.2.1). Catalysed by purine-nucleoside phosphorylase: GWP43_13185; purine-nucleoside phosphorylase: deoD.
  AMP <=> Adenine. AMP + Diphosphate <=> Adenine + 5-Phospho-alpha-D-ribose 1-diphosphate (R00190, EC 2.4.2.7). Catalysed by adenine phosphoribosyltransferase: GWP43_02545.
  ATP <=> 3',5'-Cyclic AMP. ATP <=> 3',5'-Cyclic AMP + Diphosphate (R00089, EC 4.6.1.1). Catalysed by adenylate cyclase: GWP43_01425, GWP43_06965, GWP43_06970, GWP43_07830, GWP43_08710; adenylate cyclase, class 2: GWP43_09860.
  dATP <=> dADP. dATP + Pyruvate <=> dADP + Phosphoenolpyruvate (R01138, EC 2.7.1.40). Catalysed by pyruvate kinase: pyk.
  dADP <=> dAMP. ATP + dAMP <=> ADP + dADP (R01547, EC 2.7.4.3). Catalysed by adenylate kinase: GWP43_09495.
  dAMP <=> Deoxyadenosine. dAMP + H2O <=> Deoxyadenosine + Orthophosphate (R02088, EC 3.1.3.5). Catalysed by 5'-nucleotidase / UDP-sugar diphosphatase: GWP43_10070.
  Deoxyadenosine <=> Adenine. Deoxyadenosine + Orthophosphate <=> Adenine + 2-Deoxy-D-ribose 1-phosphate (R02557, EC 2.4.2.1). Catalysed by purine-nucleoside phosphorylase: GWP43_13185; purine-nucleoside phosphorylase: deoD.
  ATP <=> dATP. ATP + Formate <=> dATP + CO2 + H2O (R11634, EC 1.1.98.6). Catalysed by ribonucleoside-triphosphate reductase (formate): GWP43_08940.
  L-Methionine <=> L-Methionine S-oxide. L-Methionine + Thioredoxin disulfide + H2O <=> L-Methionine S-oxide + Thioredoxin (R02025, EC 1.8.4.14). Catalysed by L-methionine (R)-S-oxide reductase: GWP43_13785.
  1-(5'-Phosphoribosyl)-5-amino-4-imidazolecarboxamide <=> 5-Amino-4-imidazolecarboxyamide. 1-(5'-Phosphoribosyl)-5-amino-4-imidazolecarboxamide + Diphosphate <=> 5-Amino-4-imidazolecarboxyamide + 5-Phospho-alpha-D-ribose 1-diphosphate (R04378, EC 2.4.2.7). Catalysed by adenine phosphoribosyltransferase: GWP43_02545.
  Hypoxanthine <=> Adenine. Adenine + H2O <=> Hypoxanthine + Ammonia (R01244, EC 3.5.4.2). Catalysed by adenine deaminase: ade (GWP43_11920).
  Hypoxanthine <=> Deoxyinosine. Deoxyinosine + Orthophosphate <=> Hypoxanthine + 2-Deoxy-D-ribose 1-phosphate (R02748, EC 2.4.2.1). Catalysed by purine-nucleoside phosphorylase: GWP43_13185; purine-nucleoside phosphorylase: deoD.
  Dimethylallyl diphosphate <=> tRNA containing 6-isopentenyladenosine. Dimethylallyl diphosphate + tRNA adenine <=> Diphosphate + tRNA containing 6-isopentenyladenosine (R01122, EC 2.5.1.75). Catalysed by tRNA dimethylallyltransferase: miaA (GWP43_07215).
  alpha-D-Glucose <=> D-Fructose (R00878, EC 5.3.1.5). Catalysed by xylose isomerase: xylA (GWP43_06205).
  D-Fructose <=> D-Fructose 6-phosphate. ATP + D-Fructose <=> ADP + D-Fructose 6-phosphate (R00760, EC 2.7.1.1). Catalysed by hexokinase: GWP43_10340.
  D-Fructose 1-phosphate <=> Glycerone phosphate. D-Fructose 1-phosphate <=> Glycerone phosphate + D-Glyceraldehyde (R02568, EC 4.1.2.13). Catalysed by fructose-bisphosphate aldolase, class I: GWP43_04365.
  alpha-D-Glucose <=> beta-D-Glucose (R01602, EC 5.1.3.3). Catalysed by aldose 1-epimerase: GWP43_11705.
  beta-D-Glucose <=> beta-D-Glucose 6-phosphate. ATP + beta-D-Glucose <=> ADP + beta-D-Glucose 6-phosphate (R01600, EC 2.7.1.1). Catalysed by hexokinase: GWP43_10340.
  CTP <=> CMP. CTP + H2O <=> CMP + Diphosphate (R00515, EC 3.6.1.-). Catalysed by nucleoside triphosphate pyrophosphatase: maf (GWP43_07665).
  CMP <=> Cytidine. CMP + H2O <=> Cytidine + Orthophosphate (R00511, EC 3.1.3.5). Catalysed by 5'-nucleotidase / UDP-sugar diphosphatase: GWP43_10070.
  Cytidine <=> Uridine. Cytidine + H2O <=> Uridine + Ammonia (R01878, EC 3.5.4.5). Catalysed by cytidine deaminase: GWP43_11180.
  Cytidine <=> Cytosine. Cytidine + Orthophosphate <=> Cytosine + alpha-D-Ribose 1-phosphate (R02296, EC 2.4.2.2). Catalysed by pyrimidine-nucleoside phosphorylase: GWP43_01440.
  CMP <=> Cytidine. ATP + Cytidine <=> ADP + CMP (R00513, EC 2.7.1.48). Catalysed by uridine kinase: GWP43_08530.
  CMP <=> Cytidine. UTP + Cytidine <=> UDP + CMP (R00516). Catalysed by uridine kinase: GWP43_08530.
  CMP <=> Cytidine. GTP + Cytidine <=> GDP + CMP (R00517, EC 2.7.1.48). Catalysed by uridine kinase: GWP43_08530.
  CMP <=> Cytidine. dATP + Cytidine <=> dADP + CMP (R01548). Catalysed by uridine kinase: GWP43_08530.
  CMP <=> Cytidine. dGTP + Cytidine <=> dGDP + CMP (R02091). Catalysed by uridine kinase: GWP43_08530.
  CMP <=> Cytidine. dCTP + Cytidine <=> dCDP + CMP (R02371). Catalysed by uridine kinase: GWP43_08530.
  CMP <=> Cytidine. dUTP + Cytidine <=> dUDP + CMP (R02372). Catalysed by uridine kinase: GWP43_08530.
  CDP <=> CMP. ATP + CMP <=> ADP + CDP (R00512, EC 2.7.4.25). Catalysed by CMP/dCMP kinase: GWP43_02285.
  dUDP <=> dUMP. ATP + dUMP <=> ADP + dUDP (R02098, EC 2.7.4.9). Catalysed by dTMP kinase: tmk.
  dUMP <=> dCMP. dCMP + H2O <=> dUMP + Ammonia (R01663, EC 3.5.4.12). Catalysed by dCMP deaminase: GWP43_07990.
  dUTP <=> UTP. UTP + Formate <=> dUTP + CO2 + H2O (R11635, EC 1.1.98.6). Catalysed by ribonucleoside-triphosphate reductase (formate): GWP43_08940.
  CTP <=> dCTP. CTP + Formate <=> dCTP + CO2 + H2O (R11636, EC 1.1.98.6). Catalysed by ribonucleoside-triphosphate reductase (formate): GWP43_08940.
  L-Lysine <=> (3S)-3,6-Diaminohexanoate (R00461, EC 5.4.3.2). Catalysed by lysine 2,3-aminomutase: GWP43_05555.
  Glutaconyl-1-CoA <=> Crotonoyl-CoA. Glutaconyl-1-CoA <=> Crotonoyl-CoA + CO2 (R03028, EC 7.2.4.5). Catalysed by glutaconyl-CoA decarboxylase subunit alpha: GWP43_09965; carboxybiotin decarboxylase: GWP43_09980.
  L-Serine <=> Dehydroalanine. L-Serine <=> Dehydroalanine + H2O (R00590, EC 4.3.1.17). Catalysed by L-serine dehydratase: sdaAA.
  Chitobiose <=> N-Acetyl-D-glucosamine. Chitobiose + H2O <=> 2 N-Acetyl-D-glucosamine (R00022, EC 3.2.1.52). Catalysed by beta-N-acetylhexosaminidase: GWP43_01715, GWP43_06070, GWP43_13610; hexosaminidase: GWP43_02480.
  alpha-D-Ribose 1-phosphate <=> D-Ribose 5-phosphate (R01057, EC 5.4.2.2). Catalysed by phosphoglucomutase: GWP43_02790, GWP43_07975.
  UMP <=> UTP. UTP + H2O <=> UMP + Diphosphate (R00662, EC 3.6.1.-). Catalysed by nucleoside triphosphate pyrophosphatase: maf.
  UMP <=> Uridine. UMP + H2O <=> Uridine + Orthophosphate (R00963, EC 3.1.3.5). Catalysed by 5'-nucleotidase / UDP-sugar diphosphatase: GWP43_10070.
  UMP <=> Uracil. UMP + Diphosphate <=> Uracil + 5-Phospho-alpha-D-ribose 1-diphosphate (R00966, EC 2.4.2.9). Catalysed by uracil phosphoribosyltransferase: GWP43_02245.
  UMP <=> Uridine. UTP + Uridine <=> UDP + UMP (R00967). Catalysed by uridine kinase: GWP43_08530.
  UMP <=> Uridine. GTP + Uridine <=> GDP + UMP (R00968, EC 2.7.1.48). Catalysed by uridine kinase: GWP43_08530.
  UMP <=> Uridine. ITP + Uridine <=> IDP + UMP (R00970). Catalysed by uridine kinase: GWP43_08530.
  UMP <=> Uridine. dGTP + Uridine <=> dGDP + UMP (R01880). Catalysed by uridine kinase: GWP43_08530.
  UMP <=> Uridine. dTTP + Uridine <=> dTDP + UMP (R02097). Catalysed by uridine kinase: GWP43_08530.
  UMP <=> Uridine. dCTP + Uridine <=> dCDP + UMP (R02327). Catalysed by uridine kinase: GWP43_08530.
